One subsystem of Path2Models BMID000000141833, a genome-scale metabolic model of Porphyromonas gingivalis (strain ATCC 33277 / DSM 20709 / JCM 12257): 2 reactions and 3 genes.
The model assigns no subsystems; reactions are grouped by the KEGG pathway of their KEGG reaction, so a group may be only a fragment of its pathway. Arrows are two-way because the pipeline did not curate directions.

reaction | equation | compartment | EC | gene rule | PMID
O3-acetyl-L-serine:hydrogen-sulfide 2-amino-2-carboxyethyltransferase | acetate + L-cysteine zwitterion <=> O-acetyl-L-serine zwitterion + hydrogen sulfide | intracellular | 2.5.1.47, 2.5.1.49, 2.5.1.65, 4.2.99.8 | MetaCyc_GC9J_1671_MONOMER | -
acetyl-CoA:L-serine O-acetyltransferase | CoA + O-acetyl-L-serine zwitterion <=> acetyl-CoA(4-) + L-serine | intracellular | 2.3.1.30 | PGN_RS01105 [PGN_0230] or MetaCyc_GC9J_243_MONOMER | -

Genes: PGN_RS01105, MetaCyc_GC9J_243_MONOMER, MetaCyc_GC9J_1671_MONOMER

Subsystem: Sulfur metabolism